One subsystem of AGORA2 Escherichia coli O10K5LH4 str ATCC 23506, a genome-scale metabolic model of Escherichia coli O10K5LH4 str ATCC 23506, version 2.01: 6 reactions and 11 genes.

1. Retinol Dehydrogenase (All-Trans), EC 1.1.1.1, 1.1.1.105
   Nicotinamide adenine dinucleotide + All-trans-Retinol <-> proton + Nicotinamide adenine dinucleotide - reduced + All-trans-Retinal  (cytosol)
   Genes: ECK5_RS09970 or WP_001058802.1 or ECK5_RS08890 or WP_000741518.1 or WP_000737348.1 or ECK5_RS03785 or ECK5_RS15215

2. Retinal Dehydrogenase, EC 1.2.1.36
   Water + Nicotinamide adenine dinucleotide + All-trans-Retinal -> 2 proton + Nicotinamide adenine dinucleotide - reduced + all-trans-retinoate  (cytosol)
   Genes: ECK5_RS20935

3. Retinol Isomerase (11-Cis), EC 5.2.1.7
   All-trans-Retinol <-> 11-cis-retinol  (cytosol)
   Genes: WP_001216325.1

4. Long-Chain-Alcohol O-Fatty-Acyltransferase, EC 2.3.1.75, 2.3.1.76, 2.3.1.135
   Palmitoyl-CoA (n-C16:0CoA) + 11-cis-retinol <-> 11-Cis-Retinyl-Palmitate + Coenzyme A  (cytosol)
   Genes: ECK5_RS16520 or WP_001702419.1

5. Acyl-CoA:retinol O-acyltransferase
   Acyl coenzyme A + All-trans-Retinol <-> Retinyl Ester + Coenzyme A + proton  (cytosol)
   Genes: ECK5_RS16520 or WP_001702419.1

6. retinal:NAD+ oxidoreductase
   9-cis-Retinal + Water + Nicotinamide adenine dinucleotide <-> 9-cis-retinoate + 2 proton + Nicotinamide adenine dinucleotide - reduced  (cytosol)
   Genes: ECK5_RS20935

Subsystem: Vitamin A metabolism